AGORA2 Acinetobacter calcoaceticus TG19588: Aminosugar metabolism
Organism: Acinetobacter calcoaceticus TG19588
16 reactions and 17 genes.

1. N-Acetylglucosamine 2-Epimerase, EC 5.1.3.8
   N-acetyl-D-glucosamine ⇌ N-acetyl-D-mannosamine  (cytosol)
   Genes: B790_RS0103065

2. N-acetylneuraminate synthase, EC 2.5.1.56, 4.1.3.19
   N-acetyl-D-mannosamine + H2O + Phosphoenolpyruvate → N-acetylneuraminate + phosphate  (cytosol)
   Genes: metK [WP_004642588.1]

3. N-Acetyl-D-mannosamine 6-phosphate hydrolase
   N-acetyl-D-mannosamine + phosphate ⇌ N-acetyl-D-mannosamine 6-phosphate(2-) + H2O  (cytosol)
   Genes: otsB [WP_005048683.1]

4. N-Acetylneuraminate 9-Phosphate Pyruvate-Lyase (Pyruvate-Phosphorylating), EC 2.5.1.57
   N-acetyl-D-mannosamine 6-phosphate(2-) + H2O + Phosphoenolpyruvate → N-Acetylneuraminate 9-phosphate + phosphate  (cytosol)
   Genes: metK [WP_004642588.1]

5. N-acetylmannosamine 6-phosphate epimerase, EC 5.1.3.9
   N-acetyl-D-mannosamine 6-phosphate(2-) ⇌ N-acetyl-D-glucosamine 6-phosphate(2-)  (cytosol)
   Genes: B790_RS0116890

6. UDP-N-acetyl-D-glucosamine 2-epimerase (Hydrolysis), EC 3.2.1.183, 5.1.3.14, 5.1.3.7
   H2O + UDP-N-acetyl-alpha-D-glucosamine(2-) ⇌ N-acetyl-D-mannosamine + H+ + UDP  (cytosol)
   Genes: wecB [WP_005045895.1] or B790_RS0111245

7. N-Acyl-D-glucosamine 2-epimerase
   N-Acyl-D-glucosamine ⇌ N-Acyl-D-mannosamine  (cytosol)
   Genes: B790_RS0103065

8. N-Acyl-D-glucosamine 6-phosphate 2-epimerase
   N-Acyl-D-mannosamine 6-phosphate ⇌ N-Acyl-D-glucosamine 6-phosphate  (cytosol)
   Genes: B790_RS0116890

9. CDPglucose 4,6-hydro-lyase, EC 4.2.1.45
   CDPglucose → CDP-4-dehydro-6-deoxy-D-glucose + H2O  (cytosol)
   Genes: B790_RS0115960 or WP_017388907.1

10. UDPglucosamine 4-epimerase
   UDP-glucosamine ⇌ UDP-galactosamine  (cytosol)
   Genes: DY143_RS09335 [WP_003652214.1] or B790_RS0118275 or B790_RS0108745

11. Glutamine-Fructose-6-Phosphate Transaminase, EC 2.6.1.16
   D-Fructose 6-phosphate + L-glutamine → D-Glucosamine 6-phosphate + L-glutamate  (cytosol)
   Genes: 1221294.3.3127.peg

12. UDP-N-Acetylglucosamine Diphosphorylase, EC 2.7.7.23
   N-Acetyl-D-glucosamine 1-phosphate + H+ + UTP → Diphosphate + UDP-N-acetyl-alpha-D-glucosamine(2-)  (cytosol)
   Genes: 1221294.3.3126_5_4.peg

13. UDP-N-acetylglucosamine 2-epimerase, EC 5.1.3.14
   UDP-N-acetyl-alpha-D-glucosamine(2-) ⇌ UDP-N-acetyl-D-mannosamine  (cytosol)
   Genes: B790_RS0111245 or wecB [WP_005045895.1]

14. UDP-N-Acetylglucosamine 4-Epimerase, EC 5.1.3.7
   UDP-N-acetyl-alpha-D-glucosamine(2-) ⇌ UDP-N-acetyl-D-galactosamine(2-)  (cytosol)
   Genes: DY143_RS09335 [WP_003652214.1] or B790_RS0108745 or B790_RS0118275

15. UDP-N-acetylglucosamine acyltransferase, EC 2.3.1.129
   (R)-3-Hydroxytetradecanoyl-[acyl-carrier protein] + UDP-N-acetyl-alpha-D-glucosamine(2-) ⇌ acyl carrier protein + UDP-3-O-(3-hydroxytetradecanoyl)-N-acetylglucosamine  (cytosol)
   Genes: lpxA [WP_003652175.1] or B790_RS0108620

16. UDP-N-acetylglucosamine 1-carboxyvinyltransferase (EC 2.5.1.7)
   Phosphoenolpyruvate + UDP-N-acetyl-alpha-D-glucosamine(2-) ⇌ phosphate + UDP-N-acetyl-3-O-(1-carboxyvinyl)-D-glucosamine  (cytosol)
   Genes: B790_RS0106415 or murA [WP_005049013.1]

Genes: B790_RS0103065, metK, B790_RS0116890, otsB, B790_RS0115960, WP_017388907.1, DY143_RS09335, B790_RS0118275, B790_RS0108745, 1221294.3.3127.peg, B790_RS0111245, wecB, lpxA, B790_RS0108620, B790_RS0106415, murA, 1221294.3.3126_5_4.peg